Lactobacillus pentosus strain FL0421 (Tjmoutinho/Lactobacillus): Starch and sucrose metabolism
Organism: Lactiplantibacillus pentosus
10 reactions and 15 genes.
The model file names no subsystems; reactions are grouped by the subsystem or pathway that their identifiers have in BiGG, VMH, KEGG or MetaCyc, so a group may be only a fragment of its pathway.

1. ATP:alpha-D-glucose-1-phosphate adenylyltransferase, EC 2.7.7.27
   ATP + Glucose-1-phosphate <=> PPi + ADPglucose  (cytosol)
   Genes: 1589_._8_._peg_._551 and 1589_._8_._peg_._552

2. alpha,alpha-Trehalose:orthophosphate beta-D-glucosyltransferase, EC 2.4.1.64
   Phosphate + TRHL <=> D-Glucose + beta-D-Glucose 1-phosphate  (cytosol)
   Genes: 1589_._8_._peg_._1516 or 1589_._8_._peg_._382

3. Maltose:phosphate 1-beta-D-glucosyltransferase, EC 2.4.1.8
   Phosphate + Maltose <=> D-Glucose + beta-D-Glucose 1-phosphate  (cytosol)
   Genes: 1589_._8_._peg_._1516 or 1589_._8_._peg_._382

4. alpha,alpha-Trehalose-6-phosphate phosphoglucohydrolase, EC 3.2.1.122, 3.2.1.93
   H2O + Trehalose 6-phosphate <=> D-Glucose + D-glucose-6-phosphate  (cytosol)
   Genes: 1589_._8_._peg_._294

5. Maltodextrin glucosidase (maltotriose), EC 2.4.1.8, 3.2.1.20
   H2O + Amylotriose <=> D-Glucose + Maltose  (cytosol)
   Genes: 1589_._8_._peg_._370 or 1589_._8_._peg_._373 or 1589_._8_._peg_._389 or 1589_._8_._peg_._634

6. maltose glucohydrolase, EC 3.2.1.20
   H2O + Maltose => 2 D-Glucose  (cytosol)
   Genes: (1589_._8_._peg_._370 or 1589_._8_._peg_._373 or 1589_._8_._peg_._389 or 1589_._8_._peg_._634) or 1589_._8_._peg_._705 or 1589_._8_._peg_._626

7. beta-D-Glucose 1-phosphate 1,6-phosphomutase, EC 5.4.2.6
   beta-D-Glucose 1-phosphate <=> beta-D-Glucose 6-phosphate  (cytosol)
   Genes: (1589_._8_._peg_._507 or 1589_._8_._peg_._545) or (1589_._8_._peg_._507 or 1589_._8_._peg_._545)

8. cellobiose glucohydrolase, EC 3.2.1.21
   H2O + CELB => 2 beta-D-Glucose  (cytosol)
   Genes: 1589_._8_._peg_._2948

9. 3-phospho-D-glyceroyl-phosphate:alpha-D-glucose-1-phosphate 6-phosphotransferase, EC 2.7.1.106
   H+ + Glucose-1-phosphate + 1,3-Bisphospho-D-glycerate <=> 3-Phosphoglycerate + alpha-D-glucose-1,6-biphosphate  (cytosol)
   Genes: 1589_._8_._peg_._1366

10. cellobiose glucohydrolase, EC 3.2.1.21, 3.2.1.74
   H2O + CELB => 2 D-Glucose  (cytosol)
   Genes: 1589_._8_._peg_._2948